GCF_022693475.1 (pascalaldo/bigg_models_data): Pyrimidine metabolism
Organism: an organism or community that the file does not name
19 reactions and 7 genes.
The model file names no subsystems; reactions are grouped by the subsystem or pathway that their identifiers have in BiGG, VMH, KEGG or MetaCyc, so a group may be only a fragment of its pathway.

- DATP + Uridine → DADP + H+ + UMP in the cytosol. DATP:uridine 5'-phosphotransferase (EC 2.7.1.48), encoded by CLOINNGCF_022693475_12215.
- DCMP + H2O + H+ → DUMP + Ammonium in the cytosol. DCMP deaminase (EC 3.5.4.12), encoded by CLOINNGCF_022693475_05620 or CLOINNGCF_022693475_18150.
- DGTP + Uridine → DGDP + H+ + UMP in the cytosol. DGTP:uridine 5'-phosphotransferase (EC 2.7.1.48), encoded by CLOINNGCF_022693475_12215.
- DTTP + Uridine → DTDP + H+ + UMP in the cytosol. DTTP:uridine 5'-phosphotransferase (EC 2.7.1.48), encoded by CLOINNGCF_022693475_12215.
- Cytosine + Alpha-D-Ribose 1-phosphate ⇌ Cytidine + Phosphate in the cytosol. Pyrimidine-nucleoside phosphorylase (cytosine) (EC 2.4.2.2), encoded by CLOINNGCF_022693475_17275.
- Cytidine + DATP → CMP + DADP + H+ in the cytosol. DATP:cytidine 5'-phosphotransferase (EC 2.7.1.48), encoded by CLOINNGCF_022693475_12215.
- Cytidine + DCTP → CMP + DCDP + H+ in the cytosol. DCTP:cytidine 5'-phosphotransferase (EC 2.7.1.48), encoded by CLOINNGCF_022693475_12215.
- Cytidine + DGTP → CMP + DGDP + H+ in the cytosol. DGTP:cytidine 5'-phosphotransferase (EC 2.7.1.48), encoded by CLOINNGCF_022693475_12215.
- Cytidine + DTTP → CMP + DTDP + H+ in the cytosol. DTTP:cytidine 5'-phosphotransferase (EC 2.7.1.48), encoded by CLOINNGCF_022693475_12215.
- Cytidine + DUTP ⇌ CMP + DUDP + H+ in the cytosol. DUTP:cytidine 5'-phosphotransferase (EC 2.7.1.48), encoded by CLOINNGCF_022693475_12215.
- Cytidine + ITP → CMP + H+ + IDP in the cytosol. ITP:cytidine 5'-phosphotransferase (EC 2.7.1.48), encoded by CLOINNGCF_022693475_02400 or CLOINNGCF_022693475_12215.
- H+ + IDP + Phosphoenolpyruvate → ITP + Pyruvate in the cytosol. Pyruvate kinase(5) (EC 2.7.1.40), encoded by CLOINNGCF_022693475_16730.
- ITP + Uridine → H+ + IDP + UMP in the cytosol. Uridine kinase (ITP:Uridine) (EC 2.7.1.48), encoded by CLOINNGCF_022693475_02400 or CLOINNGCF_022693475_12215.
- Cytidine + UTP → CMP + H+ + UDP in the cytosol. UTP:cytidine 5'-phosphotransferase (EC 2.7.1.48), encoded by CLOINNGCF_022693475_12215.
- CTP + Reduced FMN → DCTP + FMN C17H19N4O9P + H2O in the cytosol. RNTR3_2, encoded by CLOINNGCF_022693475_03805.
- DCTP + Uridine → DCDP + H+ + UMP in the cytosol. DCTP:uridine 5'-phosphotransferase (EC 2.7.1.48), encoded by CLOINNGCF_022693475_12215.
- Reduced FMN + UTP → DUTP + FMN C17H19N4O9P + H2O in the cytosol. RNTR4_2, encoded by CLOINNGCF_022693475_03805.
- DUTP + Uridine → DUDP + H+ + UMP in the cytosol. DUTP:uridine 5'-phosphotransferase (EC 2.7.1.48), encoded by CLOINNGCF_022693475_12215.
- Uridine + UTP → H+ + UDP + UMP in the cytosol. UTP:uridine 5'-phosphotransferase (EC 2.7.1.48), encoded by CLOINNGCF_022693475_12215.

Genes: CLOINNGCF_022693475_12215, CLOINNGCF_022693475_05620, CLOINNGCF_022693475_18150, CLOINNGCF_022693475_02400, CLOINNGCF_022693475_16730, CLOINNGCF_022693475_17275, CLOINNGCF_022693475_03805